One subsystem of iCre1355_auto (FarukEfe/McMasterU-iGEM-2025-Modelling), a genome-scale metabolic model of Chlamydomonas reinhardtii: 348 reactions and 65 genes (part 1 of 4).

1. glyceraldehyde oxidoreductase (NAD)
   (R)-Glycerate + Nicotinamide adenine dinucleotide - reduced + 2 H+ <=> D-Glyceraldehyde + Nicotinamide adenine dinucleotide + H2O  (cytosol)
   Genes: Cre12.g500150.t1.1

2. alcohol dehydrogenase (glycerol, NAD), EC 1.1.1.21, 1.1.1.72
   D-Glyceraldehyde + Nicotinamide adenine dinucleotide - reduced + H+ <=> Glycerol + Nicotinamide adenine dinucleotide  (cytosol)
   Genes: Cre09.g394658.t1.1

3. alcohol dehydrogenase (glycerol, NADP), EC 1.1.1.2, 1.1.1.21, 1.1.1.372
   D-Glyceraldehyde + Nicotinamide adenine dinucleotide phosphate - reduced + H+ <=> Glycerol + Nicotinamide adenine dinucleotide phosphate  (cytosol)
   Genes: Cre09.g394658.t1.1

4. glycerol kinase, EC 2.7.1.30
   ATP + Glycerol => ADP + Glycerol 3-phosphate + H+  (cytosol)
   Genes: Cre04.g224150.t1.2

5. glycerol-3-phosphate: acyl-coa acyltransferase (16:0), EC 2.3.1.15
   Glycerol 3-phosphate + Palmitoyl-CoA (n-C16:0CoA) => 1-hexadecanoyl-sn-glycerol 3-phosphate + Coenzyme A  (cytosol)
   Genes: Cre06.g273250.t1.2

6. 1-hexadecanoyl-sn-glycerol 3-phosphate O-acyltransferase ((11Z)-C18:1) (CoA substrate)
   1-hexadecanoyl-sn-glycerol 3-phosphate + (11Z)-octadecenoyl-coa => Coenzyme A + 1-hexadecanoyl,2-(11Z)-octadecenoyl-sn-glycerol 3-phosphate  (cytosol)
   Genes: Cre09.g398289.t1.1

7. phosphatidate phosphatase (16:0/18:1(11Z))
   1-hexadecanoyl,2-(11Z)-octadecenoyl-sn-glycerol 3-phosphate + H2O => 1,2-Diacyl-sn-glycerol (1-hexadecanoyl,2-(11Z)-octadecenoyl, 16:0/18:1(11Z)) + Phosphate  (cytosol)

8. acyl-CoA: diacylglycerol acyltransferase (16:0)
   1,2-Diacyl-sn-glycerol (1-hexadecanoyl,2-(11Z)-octadecenoyl, 16:0/18:1(11Z)) + Palmitoyl-CoA (n-C16:0CoA) => Triacylglycerol (16:0/18:1(11Z)/16:0) + Coenzyme A  (cytosol)
   Genes: Cre01.g045903.t1.1 or Cre12.g557750.t1.1 or Cre03.g205050.t1.2 or Cre09.g386912.t1.1 or Cre06.g299050.t1.2 or Cre02.g079050.t1.1

9. triacylglycerol acylhydrolase (16:0/18:1(11Z)/16:0)
   Triacylglycerol (16:0/18:1(11Z)/16:0) + H2O => 1,2-Diacyl-sn-glycerol (1-hexadecanoyl,2-(11Z)-octadecenoyl, 16:0/18:1(11Z)) + Hexadecanoate (n-C16:0) + H+  (cytosol)
   Genes: Cre01.g002400.t1.1 or Cre03.g144524.t1.1 or Cre14.g611552.t1.1 or Cre14.g615550.t1.1 or Cre09.g391986.t1.1 or Cre03.g193500.t1.2 or Cre05.g234801.t1.1 or Cre06.g275150.t1.2 or Cre07.g325150.t1.1 or Cre12.g541352.t1.1 or Cre12.g541352.t2.1 or Cre12.g498750.t1.1 or Cre17.g698600.t1.1 or Cre17.g699100.t1.1 or Cre07.g322900.t1.1

10. acyl-CoA: diacylglycerol acyltransferase (18:0)
   1,2-Diacyl-sn-glycerol (1-hexadecanoyl,2-(11Z)-octadecenoyl, 16:0/18:1(11Z)) + octadecanoyl-coa => Triacylglycerol (16:0/18:1(11Z)/18:0) + Coenzyme A  (cytosol)
   Genes: Cre01.g045903.t1.1 or Cre12.g557750.t1.1 or Cre03.g205050.t1.2 or Cre09.g386912.t1.1 or Cre06.g299050.t1.2 or Cre02.g079050.t1.1

11. triacylglycerol acylhydrolase (16:0/18:1(11Z)/18:0)
   Triacylglycerol (16:0/18:1(11Z)/18:0) + H2O => 1,2-Diacyl-sn-glycerol (1-hexadecanoyl,2-(11Z)-octadecenoyl, 16:0/18:1(11Z)) + octadecanoate (n-C18:0) + H+  (cytosol)
   Genes: Cre01.g002400.t1.1 or Cre03.g144524.t1.1 or Cre14.g611552.t1.1 or Cre14.g615550.t1.1 or Cre09.g391986.t1.1 or Cre03.g193500.t1.2 or Cre05.g234801.t1.1 or Cre06.g275150.t1.2 or Cre07.g325150.t1.1 or Cre12.g541352.t1.1 or Cre12.g541352.t2.1 or Cre12.g498750.t1.1 or Cre17.g698600.t1.1 or Cre17.g699100.t1.1 or Cre07.g322900.t1.1

12. acyl-CoA: diacylglycerol acyltransferase (18:1(11Z))
   1,2-Diacyl-sn-glycerol (1-hexadecanoyl,2-(11Z)-octadecenoyl, 16:0/18:1(11Z)) + (11Z)-octadecenoyl-coa => Triacylglycerol (16:0/18:1(11Z)/18:1(11Z)) + Coenzyme A  (cytosol)
   Genes: Cre01.g045903.t1.1 or Cre12.g557750.t1.1 or Cre03.g205050.t1.2 or Cre09.g386912.t1.1 or Cre06.g299050.t1.2 or Cre02.g079050.t1.1

13. triacylglycerol acylhydrolase (16:0/18:1(11Z)/18:1(11Z))
   Triacylglycerol (16:0/18:1(11Z)/18:1(11Z)) + H2O => 1,2-Diacyl-sn-glycerol (1-hexadecanoyl,2-(11Z)-octadecenoyl, 16:0/18:1(11Z)) + octadecenoate (18:1(11Z)) + H+  (cytosol)
   Genes: Cre01.g002400.t1.1 or Cre03.g144524.t1.1 or Cre14.g611552.t1.1 or Cre14.g615550.t1.1 or Cre09.g391986.t1.1 or Cre03.g193500.t1.2 or Cre05.g234801.t1.1 or Cre06.g275150.t1.2 or Cre07.g325150.t1.1 or Cre12.g541352.t1.1 or Cre12.g541352.t2.1 or Cre12.g498750.t1.1 or Cre17.g698600.t1.1 or Cre17.g699100.t1.1 or Cre07.g322900.t1.1

14. acyl-CoA: diacylglycerol acyltransferase (18:1(9Z))
   1,2-Diacyl-sn-glycerol (1-hexadecanoyl,2-(11Z)-octadecenoyl, 16:0/18:1(11Z)) + (9Z)-octadecenoyl-coa => Triacylglycerol (16:0/18:1(11Z)/18:1(9Z)) + Coenzyme A  (cytosol)
   Genes: Cre01.g045903.t1.1 or Cre12.g557750.t1.1 or Cre03.g205050.t1.2 or Cre09.g386912.t1.1 or Cre06.g299050.t1.2 or Cre02.g079050.t1.1

15. triacylglycerol acylhydrolase (16:0/18:1(11Z)/18:1(9Z))
   Triacylglycerol (16:0/18:1(11Z)/18:1(9Z)) + H2O => 1,2-Diacyl-sn-glycerol (1-hexadecanoyl,2-(11Z)-octadecenoyl, 16:0/18:1(11Z)) + octadecenoate (18:1(9Z)) + H+  (cytosol)
   Genes: Cre01.g002400.t1.1 or Cre03.g144524.t1.1 or Cre14.g611552.t1.1 or Cre14.g615550.t1.1 or Cre09.g391986.t1.1 or Cre03.g193500.t1.2 or Cre05.g234801.t1.1 or Cre06.g275150.t1.2 or Cre07.g325150.t1.1 or Cre12.g541352.t1.1 or Cre12.g541352.t2.1 or Cre12.g498750.t1.1 or Cre17.g698600.t1.1 or Cre17.g699100.t1.1 or Cre07.g322900.t1.1

16. acyl-CoA: diacylglycerol acyltransferase (18:3(5Z,9Z,12Z))
   1,2-Diacyl-sn-glycerol (1-hexadecanoyl,2-(11Z)-octadecenoyl, 16:0/18:1(11Z)) + pinolenyl-coa => Triacylglycerol (16:0/18:1(11Z)/18:3(5Z,9Z,12Z)) + Coenzyme A  (cytosol)
   Genes: Cre01.g045903.t1.1 or Cre12.g557750.t1.1 or Cre03.g205050.t1.2 or Cre09.g386912.t1.1 or Cre06.g299050.t1.2 or Cre02.g079050.t1.1

17. triacylglycerol acylhydrolase (16:0/18:1(11Z)/18:3(5Z,9Z,12Z))
   Triacylglycerol (16:0/18:1(11Z)/18:3(5Z,9Z,12Z)) + H2O => 1,2-Diacyl-sn-glycerol (1-hexadecanoyl,2-(11Z)-octadecenoyl, 16:0/18:1(11Z)) + pinolenic acid (18:3(5Z,9Z,12Z)) + H+  (cytosol)
   Genes: Cre01.g002400.t1.1 or Cre03.g144524.t1.1 or Cre14.g611552.t1.1 or Cre14.g615550.t1.1 or Cre09.g391986.t1.1 or Cre03.g193500.t1.2 or Cre05.g234801.t1.1 or Cre06.g275150.t1.2 or Cre07.g325150.t1.1 or Cre12.g541352.t1.1 or Cre12.g541352.t2.1 or Cre12.g498750.t1.1 or Cre17.g698600.t1.1 or Cre17.g699100.t1.1 or Cre07.g322900.t1.1

18. acyl-CoA: diacylglycerol acyltransferase (18:4(5Z,9Z,12Z,15Z))
   1,2-Diacyl-sn-glycerol (1-hexadecanoyl,2-(11Z)-octadecenoyl, 16:0/18:1(11Z)) + coniferonyl-coa => Triacylglycerol (16:0/18:1(11Z)/18:4(5Z,9Z,12Z,15Z)) + Coenzyme A  (cytosol)
   Genes: Cre01.g045903.t1.1 or Cre12.g557750.t1.1 or Cre03.g205050.t1.2 or Cre09.g386912.t1.1 or Cre06.g299050.t1.2 or Cre02.g079050.t1.1

19. triacylglycerol acylhydrolase (16:0/18:1(11Z)/18:4(5Z,9Z,12Z,15Z))
   Triacylglycerol (16:0/18:1(11Z)/18:4(5Z,9Z,12Z,15Z)) + H2O => 1,2-Diacyl-sn-glycerol (1-hexadecanoyl,2-(11Z)-octadecenoyl, 16:0/18:1(11Z)) + coniferonic acid (18:4(5Z,9Z,12Z,15Z))  (cytosol)
   Genes: Cre01.g002400.t1.1 or Cre03.g144524.t1.1 or Cre14.g611552.t1.1 or Cre14.g615550.t1.1 or Cre09.g391986.t1.1 or Cre03.g193500.t1.2 or Cre05.g234801.t1.1 or Cre06.g275150.t1.2 or Cre07.g325150.t1.1 or Cre12.g541352.t1.1 or Cre12.g541352.t2.1 or Cre12.g498750.t1.1 or Cre17.g698600.t1.1 or Cre17.g699100.t1.1 or Cre07.g322900.t1.1

20. betaine lipid synthase (3-amino-3-carboxypropyltransferase) (16:0/18:1(11Z))
   1,2-Diacyl-sn-glycerol (1-hexadecanoyl,2-(11Z)-octadecenoyl, 16:0/18:1(11Z)) + S-Adenosyl-L-methionine => diacylglycerolhomoserine (16:0/18:1(11Z)) + 5-Methylthioadenosine + H+  (cytosol)
   Genes: Cre07.g324200.t1.2

21. betaine lipid synthase (trimethylase) (16:0/18:1(11Z))
   diacylglycerolhomoserine (16:0/18:1(11Z)) + 3 S-Adenosyl-L-methionine => diacylglyceryl-N,N,N-trimethylhomoserine (16:0/18:1(11Z)) + 3 S-Adenosyl-L-homocysteine + 3 H+  (cytosol)
   Genes: Cre07.g324200.t1.2

22. 1,2-diacyl-sn-glycerol acylhydrolase (16:0/18:1(11Z))
   1,2-Diacyl-sn-glycerol (1-hexadecanoyl,2-(11Z)-octadecenoyl, 16:0/18:1(11Z)) + H2O => 1-monoacylglycerol (16:0) + octadecenoate (18:1(11Z)) + H+  (cytosol)
   Genes: Cre01.g002400.t1.1 or Cre03.g144524.t1.1 or Cre14.g611552.t1.1 or Cre14.g615550.t1.1 or Cre09.g391986.t1.1 or Cre03.g193500.t1.2 or Cre05.g234801.t1.1 or Cre06.g275150.t1.2 or Cre07.g325150.t1.1 or Cre12.g541352.t1.1 or Cre12.g541352.t2.1 or Cre12.g498750.t1.1 or Cre17.g698600.t1.1 or Cre17.g699100.t1.1 or Cre07.g322900.t1.1

23. 1-acylglycerol acylhydrolase (16:0)
   1-monoacylglycerol (16:0) + H2O => Glycerol + Hexadecanoate (n-C16:0) + H+  (cytosol)
   Genes: Cre01.g028250.t1.2 or Cre01.g038900.t1.1

24. long-chain acyl-CoA synthetase (18:1(11Z))
   octadecenoate (18:1(11Z)) + ATP + Coenzyme A => AMP + Diphosphate + (11Z)-octadecenoyl-coa  (cytosol)
   Genes: Cre12.g507400.t1.2 or Cre13.g566650.t1.2 or Cre13.g566650.t2.1 or Cre03.g182050.t1.2 or Cre03.g211745.t1.1 or Cre13.g586000.t1.2 or Cre12.g500715.t1.2

25. acyl-CoA: diacylglycerol acyltransferase (18:1(11Z))
   1,2-Diacyl-sn-glycerol (1-hexadecanoyl,2-(9Z)-octadecenoyl, 16:0/18:1(9Z)) + (11Z)-octadecenoyl-coa => Triacylglycerol (16:0/18:1(9Z)/18:1(11Z)) + Coenzyme A  (cytosol)
   Genes: Cre01.g045903.t1.1 or Cre12.g557750.t1.1 or Cre03.g205050.t1.2 or Cre09.g386912.t1.1 or Cre06.g299050.t1.2 or Cre02.g079050.t1.1

26. triacylglycerol acylhydrolase (16:0/18:1(9Z)/18:1(11Z))
   Triacylglycerol (16:0/18:1(9Z)/18:1(11Z)) + H2O => 1,2-Diacyl-sn-glycerol (1-hexadecanoyl,2-(9Z)-octadecenoyl, 16:0/18:1(9Z)) + octadecenoate (18:1(11Z)) + H+  (cytosol)
   Genes: Cre01.g002400.t1.1 or Cre03.g144524.t1.1 or Cre14.g611552.t1.1 or Cre14.g615550.t1.1 or Cre09.g391986.t1.1 or Cre03.g193500.t1.2 or Cre05.g234801.t1.1 or Cre06.g275150.t1.2 or Cre07.g325150.t1.1 or Cre12.g541352.t1.1 or Cre12.g541352.t2.1 or Cre12.g498750.t1.1 or Cre17.g698600.t1.1 or Cre17.g699100.t1.1 or Cre07.g322900.t1.1

27. acyl-CoA: diacylglycerol acyltransferase (16:0)
   1,2-Diacyl-sn-glycerol (1-hexadecanoyl,2-(9Z)-octadecenoyl, 16:0/18:1(9Z)) + Palmitoyl-CoA (n-C16:0CoA) => Triacylglycerol (16:0/18:1(9Z)/16:0) + Coenzyme A  (cytosol)
   Genes: Cre01.g045903.t1.1 or Cre12.g557750.t1.1 or Cre03.g205050.t1.2 or Cre09.g386912.t1.1 or Cre06.g299050.t1.2 or Cre02.g079050.t1.1

28. triacylglycerol acylhydrolase (16:0/18:1(9Z)/16:0)
   Triacylglycerol (16:0/18:1(9Z)/16:0) + H2O => 1,2-Diacyl-sn-glycerol (1-hexadecanoyl,2-(9Z)-octadecenoyl, 16:0/18:1(9Z)) + Hexadecanoate (n-C16:0) + H+  (cytosol)
   Genes: Cre01.g002400.t1.1 or Cre03.g144524.t1.1 or Cre14.g611552.t1.1 or Cre14.g615550.t1.1 or Cre09.g391986.t1.1 or Cre03.g193500.t1.2 or Cre05.g234801.t1.1 or Cre06.g275150.t1.2 or Cre07.g325150.t1.1 or Cre12.g541352.t1.1 or Cre12.g541352.t2.1 or Cre12.g498750.t1.1 or Cre17.g698600.t1.1 or Cre17.g699100.t1.1 or Cre07.g322900.t1.1

29. acyl-CoA: diacylglycerol acyltransferase (18:0)
   1,2-Diacyl-sn-glycerol (1-hexadecanoyl,2-(9Z)-octadecenoyl, 16:0/18:1(9Z)) + octadecanoyl-coa => Triacylglycerol (16:0/18:1(9Z)/18:0) + Coenzyme A  (cytosol)
   Genes: Cre01.g045903.t1.1 or Cre12.g557750.t1.1 or Cre03.g205050.t1.2 or Cre09.g386912.t1.1 or Cre06.g299050.t1.2 or Cre02.g079050.t1.1

30. triacylglycerol acylhydrolase (16:0/18:1(9Z)/18:0)
   Triacylglycerol (16:0/18:1(9Z)/18:0) + H2O => 1,2-Diacyl-sn-glycerol (1-hexadecanoyl,2-(9Z)-octadecenoyl, 16:0/18:1(9Z)) + octadecanoate (n-C18:0) + H+  (cytosol)
   Genes: Cre01.g002400.t1.1 or Cre03.g144524.t1.1 or Cre14.g611552.t1.1 or Cre14.g615550.t1.1 or Cre09.g391986.t1.1 or Cre03.g193500.t1.2 or Cre05.g234801.t1.1 or Cre06.g275150.t1.2 or Cre07.g325150.t1.1 or Cre12.g541352.t1.1 or Cre12.g541352.t2.1 or Cre12.g498750.t1.1 or Cre17.g698600.t1.1 or Cre17.g699100.t1.1 or Cre07.g322900.t1.1

31. acyl-CoA: diacylglycerol acyltransferase (18:1(9Z))
   1,2-Diacyl-sn-glycerol (1-hexadecanoyl,2-(9Z)-octadecenoyl, 16:0/18:1(9Z)) + (9Z)-octadecenoyl-coa => Triacylglycerol (16:0/18:1(9Z)/18:1(9Z)) + Coenzyme A  (cytosol)
   Genes: Cre01.g045903.t1.1 or Cre12.g557750.t1.1 or Cre03.g205050.t1.2 or Cre09.g386912.t1.1 or Cre06.g299050.t1.2 or Cre02.g079050.t1.1

32. triacylglycerol acylhydrolase (16:0/18:1(9Z)/18:1(9Z))
   Triacylglycerol (16:0/18:1(9Z)/18:1(9Z)) + H2O => 1,2-Diacyl-sn-glycerol (1-hexadecanoyl,2-(9Z)-octadecenoyl, 16:0/18:1(9Z)) + octadecenoate (18:1(9Z)) + H+  (cytosol)
   Genes: Cre01.g002400.t1.1 or Cre03.g144524.t1.1 or Cre14.g611552.t1.1 or Cre14.g615550.t1.1 or Cre09.g391986.t1.1 or Cre03.g193500.t1.2 or Cre05.g234801.t1.1 or Cre06.g275150.t1.2 or Cre07.g325150.t1.1 or Cre12.g541352.t1.1 or Cre12.g541352.t2.1 or Cre12.g498750.t1.1 or Cre17.g698600.t1.1 or Cre17.g699100.t1.1 or Cre07.g322900.t1.1

33. acyl-CoA: diacylglycerol acyltransferase (18:3(5Z,9Z,12Z))
   1,2-Diacyl-sn-glycerol (1-hexadecanoyl,2-(9Z)-octadecenoyl, 16:0/18:1(9Z)) + pinolenyl-coa => Triacylglycerol (16:0/18:1(9Z)/18:3(5Z,9Z,12Z)) + Coenzyme A  (cytosol)
   Genes: Cre01.g045903.t1.1 or Cre12.g557750.t1.1 or Cre03.g205050.t1.2 or Cre09.g386912.t1.1 or Cre06.g299050.t1.2 or Cre02.g079050.t1.1

34. triacylglycerol acylhydrolase (16:0/18:1(9Z)/18:3(5Z,9Z,12Z))
   Triacylglycerol (16:0/18:1(9Z)/18:3(5Z,9Z,12Z)) + H2O => 1,2-Diacyl-sn-glycerol (1-hexadecanoyl,2-(9Z)-octadecenoyl, 16:0/18:1(9Z)) + pinolenic acid (18:3(5Z,9Z,12Z)) + H+  (cytosol)
   Genes: Cre01.g002400.t1.1 or Cre03.g144524.t1.1 or Cre14.g611552.t1.1 or Cre14.g615550.t1.1 or Cre09.g391986.t1.1 or Cre03.g193500.t1.2 or Cre05.g234801.t1.1 or Cre06.g275150.t1.2 or Cre07.g325150.t1.1 or Cre12.g541352.t1.1 or Cre12.g541352.t2.1 or Cre12.g498750.t1.1 or Cre17.g698600.t1.1 or Cre17.g699100.t1.1 or Cre07.g322900.t1.1

35. acyl-CoA: diacylglycerol acyltransferase (18:4(5Z,9Z,12Z,15Z))
   1,2-Diacyl-sn-glycerol (1-hexadecanoyl,2-(9Z)-octadecenoyl, 16:0/18:1(9Z)) + coniferonyl-coa => Triacylglycerol (16:0/18:1(9Z)/18:4(5Z,9Z,12Z,15Z)) + Coenzyme A  (cytosol)
   Genes: Cre01.g045903.t1.1 or Cre12.g557750.t1.1 or Cre03.g205050.t1.2 or Cre09.g386912.t1.1 or Cre06.g299050.t1.2 or Cre02.g079050.t1.1

36. triacylglycerol acylhydrolase (16:0/18:1(9Z)/18:4(5Z,9Z,12Z,15Z))
   Triacylglycerol (16:0/18:1(9Z)/18:4(5Z,9Z,12Z,15Z)) + H2O => 1,2-Diacyl-sn-glycerol (1-hexadecanoyl,2-(9Z)-octadecenoyl, 16:0/18:1(9Z)) + coniferonic acid (18:4(5Z,9Z,12Z,15Z))  (cytosol)
   Genes: Cre01.g002400.t1.1 or Cre03.g144524.t1.1 or Cre14.g611552.t1.1 or Cre14.g615550.t1.1 or Cre09.g391986.t1.1 or Cre03.g193500.t1.2 or Cre05.g234801.t1.1 or Cre06.g275150.t1.2 or Cre07.g325150.t1.1 or Cre12.g541352.t1.1 or Cre12.g541352.t2.1 or Cre12.g498750.t1.1 or Cre17.g698600.t1.1 or Cre17.g699100.t1.1 or Cre07.g322900.t1.1

37. betaine lipid synthase (3-amino-3-carboxypropyltransferase) (16:0/18:1(9Z))
   1,2-Diacyl-sn-glycerol (1-hexadecanoyl,2-(9Z)-octadecenoyl, 16:0/18:1(9Z)) + S-Adenosyl-L-methionine => diacylglycerolhomoserine (16:0/18:1(9Z)) + 5-Methylthioadenosine + H+  (cytosol)
   Genes: Cre07.g324200.t1.2

38. betaine lipid synthase (trimethylase) (16:0/18:1(9Z))
   diacylglycerolhomoserine (16:0/18:1(9Z)) + 3 S-Adenosyl-L-methionine => diacylglyceryl-N,N,N-trimethylhomoserine (16:0/18:1(9Z)) + 3 S-Adenosyl-L-homocysteine + 3 H+  (cytosol)
   Genes: Cre07.g324200.t1.2

39. oleate desaturase (16:0/18:2(9Z,12Z))
   diacylglyceryl-N,N,N-trimethylhomoserine (16:0/18:1(9Z)) + O2 + 2 Nicotinamide adenine dinucleotide - reduced => diacylglyceryl-N,N,N-trimethylhomoserine (16:0/18:2(9Z,12Z)) + 2 H2O + 2 Nicotinamide adenine dinucleotide  (cytosol)
   Genes: Cre13.g590500.t1.1 or Cre17.g711150.t1.2 or Cre06.g288650.t1.2

40. delta5 desaturase (16:0/18:3(5Z,9Z,12Z))
   diacylglyceryl-N,N,N-trimethylhomoserine (16:0/18:2(9Z,12Z)) + O2 + 2 Nicotinamide adenine dinucleotide - reduced => diacylglyceryl-N,N,N-trimethylhomoserine (16:0/18:3(5Z,9Z,12Z)) + 2 H2O + 2 Nicotinamide adenine dinucleotide  (cytosol)
   Genes: Cre10.g453600.t1.2 or Cre10.g453600.t2.1 or Cre13.g590500.t1.1 or Cre17.g711150.t1.2 or Cre06.g288650.t1.2

41. linoleate desaturase (16:0/18:4(5Z,9Z,12Z,15Z))
   diacylglyceryl-N,N,N-trimethylhomoserine (16:0/18:3(5Z,9Z,12Z)) + O2 + 2 Nicotinamide adenine dinucleotide - reduced => diacylglyceryl-N,N,N-trimethylhomoserine (16:0/18:4(5Z,9Z,12Z,15Z)) + 2 H2O + 2 Nicotinamide adenine dinucleotide  (cytosol)
   Genes: Cre01.g037600.t1.1 or Cre01.g037650.t1.2 or Cre01.g037700.t1.2 or Cre13.g590500.t1.1 or Cre17.g711150.t1.2 or Cre06.g288650.t1.2

42. 1,2-diacyl-sn-glycerol acylhydrolase (16:0/18:1(9Z))
   1,2-Diacyl-sn-glycerol (1-hexadecanoyl,2-(9Z)-octadecenoyl, 16:0/18:1(9Z)) + H2O => 1-monoacylglycerol (16:0) + octadecenoate (18:1(9Z)) + H+  (cytosol)
   Genes: Cre01.g002400.t1.1 or Cre03.g144524.t1.1 or Cre14.g611552.t1.1 or Cre14.g615550.t1.1 or Cre09.g391986.t1.1 or Cre03.g193500.t1.2 or Cre05.g234801.t1.1 or Cre06.g275150.t1.2 or Cre07.g325150.t1.1 or Cre12.g541352.t1.1 or Cre12.g541352.t2.1 or Cre12.g498750.t1.1 or Cre17.g698600.t1.1 or Cre17.g699100.t1.1 or Cre07.g322900.t1.1

43. long-chain acyl-CoA synthetase (18:1(9Z))
   octadecenoate (18:1(9Z)) + ATP + Coenzyme A => AMP + Diphosphate + (9Z)-octadecenoyl-coa  (cytosol)
   Genes: Cre12.g507400.t1.2 or Cre13.g566650.t1.2 or Cre13.g566650.t2.1 or Cre03.g182050.t1.2 or Cre03.g211745.t1.1 or Cre13.g586000.t1.2 or Cre12.g500715.t1.2

44. acyl-CoA: diacylglycerol acyltransferase (18:1(9Z))
   1,2-Diacyl-sn-glycerol (1-octadecanoyl,2-(9Z)-octadecenoyl, 18:0/18:1(9Z)) + (9Z)-octadecenoyl-coa => Triacylglycerol (18:0/18:1(9Z)/18:1(9Z)) + Coenzyme A  (cytosol)
   Genes: Cre01.g045903.t1.1 or Cre12.g557750.t1.1 or Cre03.g205050.t1.2 or Cre09.g386912.t1.1 or Cre06.g299050.t1.2 or Cre02.g079050.t1.1

45. triacylglycerol acylhydrolase (18:0/18:1(9Z)/18:1(9Z))
   Triacylglycerol (18:0/18:1(9Z)/18:1(9Z)) + H2O => 1,2-Diacyl-sn-glycerol (1-octadecanoyl,2-(9Z)-octadecenoyl, 18:0/18:1(9Z)) + octadecenoate (18:1(9Z)) + H+  (cytosol)
   Genes: Cre01.g002400.t1.1 or Cre03.g144524.t1.1 or Cre14.g611552.t1.1 or Cre14.g615550.t1.1 or Cre09.g391986.t1.1 or Cre03.g193500.t1.2 or Cre05.g234801.t1.1 or Cre06.g275150.t1.2 or Cre07.g325150.t1.1 or Cre12.g541352.t1.1 or Cre12.g541352.t2.1 or Cre12.g498750.t1.1 or Cre17.g698600.t1.1 or Cre17.g699100.t1.1 or Cre07.g322900.t1.1

46. acyl-CoA: diacylglycerol acyltransferase (16:0)
   1,2-Diacyl-sn-glycerol (1-octadecanoyl,2-(9Z)-octadecenoyl, 18:0/18:1(9Z)) + Palmitoyl-CoA (n-C16:0CoA) => Triacylglycerol (18:0/18:1(9Z)/16:0) + Coenzyme A  (cytosol)
   Genes: Cre01.g045903.t1.1 or Cre12.g557750.t1.1 or Cre03.g205050.t1.2 or Cre09.g386912.t1.1 or Cre06.g299050.t1.2 or Cre02.g079050.t1.1

47. triacylglycerol acylhydrolase (18:0/18:1(9Z)/16:0)
   Triacylglycerol (18:0/18:1(9Z)/16:0) + H2O => 1,2-Diacyl-sn-glycerol (1-octadecanoyl,2-(9Z)-octadecenoyl, 18:0/18:1(9Z)) + Hexadecanoate (n-C16:0) + H+  (cytosol)
   Genes: Cre01.g002400.t1.1 or Cre03.g144524.t1.1 or Cre14.g611552.t1.1 or Cre14.g615550.t1.1 or Cre09.g391986.t1.1 or Cre03.g193500.t1.2 or Cre05.g234801.t1.1 or Cre06.g275150.t1.2 or Cre07.g325150.t1.1 or Cre12.g541352.t1.1 or Cre12.g541352.t2.1 or Cre12.g498750.t1.1 or Cre17.g698600.t1.1 or Cre17.g699100.t1.1 or Cre07.g322900.t1.1

48. acyl-CoA: diacylglycerol acyltransferase (18:0)
   1,2-Diacyl-sn-glycerol (1-octadecanoyl,2-(9Z)-octadecenoyl, 18:0/18:1(9Z)) + octadecanoyl-coa => Triacylglycerol (18:0/18:1(9Z)/18:0) + Coenzyme A  (cytosol)
   Genes: Cre01.g045903.t1.1 or Cre12.g557750.t1.1 or Cre03.g205050.t1.2 or Cre09.g386912.t1.1 or Cre06.g299050.t1.2 or Cre02.g079050.t1.1

49. triacylglycerol acylhydrolase (18:0/18:1(9Z)/18:0)
   Triacylglycerol (18:0/18:1(9Z)/18:0) + H2O => 1,2-Diacyl-sn-glycerol (1-octadecanoyl,2-(9Z)-octadecenoyl, 18:0/18:1(9Z)) + octadecanoate (n-C18:0) + H+  (cytosol)
   Genes: Cre01.g002400.t1.1 or Cre03.g144524.t1.1 or Cre14.g611552.t1.1 or Cre14.g615550.t1.1 or Cre09.g391986.t1.1 or Cre03.g193500.t1.2 or Cre05.g234801.t1.1 or Cre06.g275150.t1.2 or Cre07.g325150.t1.1 or Cre12.g541352.t1.1 or Cre12.g541352.t2.1 or Cre12.g498750.t1.1 or Cre17.g698600.t1.1 or Cre17.g699100.t1.1 or Cre07.g322900.t1.1

50. acyl-CoA: diacylglycerol acyltransferase (18:1(11Z))
   1,2-Diacyl-sn-glycerol (1-octadecanoyl,2-(9Z)-octadecenoyl, 18:0/18:1(9Z)) + (11Z)-octadecenoyl-coa => Triacylglycerol (18:0/18:1(9Z)/18:1(11Z)) + Coenzyme A  (cytosol)
   Genes: Cre01.g045903.t1.1 or Cre12.g557750.t1.1 or Cre03.g205050.t1.2 or Cre09.g386912.t1.1 or Cre06.g299050.t1.2 or Cre02.g079050.t1.1

51. triacylglycerol acylhydrolase (18:0/18:1(9Z)/18:1(11Z))
   Triacylglycerol (18:0/18:1(9Z)/18:1(11Z)) + H2O => 1,2-Diacyl-sn-glycerol (1-octadecanoyl,2-(9Z)-octadecenoyl, 18:0/18:1(9Z)) + octadecenoate (18:1(11Z)) + H+  (cytosol)
   Genes: Cre01.g002400.t1.1 or Cre03.g144524.t1.1 or Cre14.g611552.t1.1 or Cre14.g615550.t1.1 or Cre09.g391986.t1.1 or Cre03.g193500.t1.2 or Cre05.g234801.t1.1 or Cre06.g275150.t1.2 or Cre07.g325150.t1.1 or Cre12.g541352.t1.1 or Cre12.g541352.t2.1 or Cre12.g498750.t1.1 or Cre17.g698600.t1.1 or Cre17.g699100.t1.1 or Cre07.g322900.t1.1

52. acyl-CoA: diacylglycerol acyltransferase (18:3(5Z,9Z,12Z))
   1,2-Diacyl-sn-glycerol (1-octadecanoyl,2-(9Z)-octadecenoyl, 18:0/18:1(9Z)) + pinolenyl-coa => Triacylglycerol (18:0/18:1(9Z)/18:3(5Z,9Z,12Z)) + Coenzyme A  (cytosol)
   Genes: Cre01.g045903.t1.1 or Cre12.g557750.t1.1 or Cre03.g205050.t1.2 or Cre09.g386912.t1.1 or Cre06.g299050.t1.2 or Cre02.g079050.t1.1

53. triacylglycerol acylhydrolase (18:0/18:1(9Z)/18:3(5Z,9Z,12Z))
   Triacylglycerol (18:0/18:1(9Z)/18:3(5Z,9Z,12Z)) + H2O => 1,2-Diacyl-sn-glycerol (1-octadecanoyl,2-(9Z)-octadecenoyl, 18:0/18:1(9Z)) + pinolenic acid (18:3(5Z,9Z,12Z)) + H+  (cytosol)
   Genes: Cre01.g002400.t1.1 or Cre03.g144524.t1.1 or Cre14.g611552.t1.1 or Cre14.g615550.t1.1 or Cre09.g391986.t1.1 or Cre03.g193500.t1.2 or Cre05.g234801.t1.1 or Cre06.g275150.t1.2 or Cre07.g325150.t1.1 or Cre12.g541352.t1.1 or Cre12.g541352.t2.1 or Cre12.g498750.t1.1 or Cre17.g698600.t1.1 or Cre17.g699100.t1.1 or Cre07.g322900.t1.1

54. acyl-CoA: diacylglycerol acyltransferase (18:4(5Z,9Z,12Z,15Z))
   1,2-Diacyl-sn-glycerol (1-octadecanoyl,2-(9Z)-octadecenoyl, 18:0/18:1(9Z)) + coniferonyl-coa => Triacylglycerol (18:0/18:1(9Z)/18:4(5Z,9Z,12Z,15Z)) + Coenzyme A  (cytosol)
   Genes: Cre01.g045903.t1.1 or Cre12.g557750.t1.1 or Cre03.g205050.t1.2 or Cre09.g386912.t1.1 or Cre06.g299050.t1.2 or Cre02.g079050.t1.1

55. triacylglycerol acylhydrolase (18:0/18:1(9Z)/18:4(5Z,9Z,12Z,15Z))
   Triacylglycerol (18:0/18:1(9Z)/18:4(5Z,9Z,12Z,15Z)) + H2O => 1,2-Diacyl-sn-glycerol (1-octadecanoyl,2-(9Z)-octadecenoyl, 18:0/18:1(9Z)) + coniferonic acid (18:4(5Z,9Z,12Z,15Z))  (cytosol)
   Genes: Cre01.g002400.t1.1 or Cre03.g144524.t1.1 or Cre14.g611552.t1.1 or Cre14.g615550.t1.1 or Cre09.g391986.t1.1 or Cre03.g193500.t1.2 or Cre05.g234801.t1.1 or Cre06.g275150.t1.2 or Cre07.g325150.t1.1 or Cre12.g541352.t1.1 or Cre12.g541352.t2.1 or Cre12.g498750.t1.1 or Cre17.g698600.t1.1 or Cre17.g699100.t1.1 or Cre07.g322900.t1.1

56. 1,2-diacyl-sn-glycerol acylhydrolase (18:0/18:1(9Z))
   1,2-Diacyl-sn-glycerol (1-octadecanoyl,2-(9Z)-octadecenoyl, 18:0/18:1(9Z)) + H2O => 1-monoacylglycerol (18:0) + octadecenoate (18:1(9Z)) + H+  (cytosol)
   Genes: Cre01.g002400.t1.1 or Cre03.g144524.t1.1 or Cre14.g611552.t1.1 or Cre14.g615550.t1.1 or Cre09.g391986.t1.1 or Cre03.g193500.t1.2 or Cre05.g234801.t1.1 or Cre06.g275150.t1.2 or Cre07.g325150.t1.1 or Cre12.g541352.t1.1 or Cre12.g541352.t2.1 or Cre12.g498750.t1.1 or Cre17.g698600.t1.1 or Cre17.g699100.t1.1 or Cre07.g322900.t1.1

57. 1-acylglycerol acylhydrolase (18:0)
   1-monoacylglycerol (18:0) + H2O => Glycerol + octadecanoate (n-C18:0) + H+  (cytosol)
   Genes: Cre01.g028250.t1.2 or Cre01.g038900.t1.1

58. long-chain acyl-CoA synthetase (18:0), EC 6.2.1.3
   octadecanoate (n-C18:0) + ATP + Coenzyme A => AMP + Diphosphate + octadecanoyl-coa  (cytosol)
   Genes: Cre12.g507400.t1.2 or Cre13.g566650.t1.2 or Cre13.g566650.t2.1 or Cre03.g182050.t1.2 or Cre03.g211745.t1.1 or Cre13.g586000.t1.2 or Cre12.g500715.t1.2

59. acyl-CoA: diacylglycerol acyltransferase (18:0)
   1,2-Diacyl-sn-glycerol (1,2-di-(11Z)-octadecenoyl, 18:1(11Z)/18:1(11Z)) + octadecanoyl-coa => Triacylglycerol (18:1(11Z)/18:1(11Z)/18:0) + Coenzyme A  (cytosol)
   Genes: Cre01.g045903.t1.1 or Cre12.g557750.t1.1 or Cre03.g205050.t1.2 or Cre09.g386912.t1.1 or Cre06.g299050.t1.2 or Cre02.g079050.t1.1

60. triacylglycerol acylhydrolase (18:1(11Z)/18:1(11Z)/18:0)
   Triacylglycerol (18:1(11Z)/18:1(11Z)/18:0) + H2O => 1,2-Diacyl-sn-glycerol (1,2-di-(11Z)-octadecenoyl, 18:1(11Z)/18:1(11Z)) + octadecanoate (n-C18:0) + H+  (cytosol)
   Genes: Cre01.g002400.t1.1 or Cre03.g144524.t1.1 or Cre14.g611552.t1.1 or Cre14.g615550.t1.1 or Cre09.g391986.t1.1 or Cre03.g193500.t1.2 or Cre05.g234801.t1.1 or Cre06.g275150.t1.2 or Cre07.g325150.t1.1 or Cre12.g541352.t1.1 or Cre12.g541352.t2.1 or Cre12.g498750.t1.1 or Cre17.g698600.t1.1 or Cre17.g699100.t1.1 or Cre07.g322900.t1.1

61. acyl-CoA: diacylglycerol acyltransferase (16:0)
   1,2-Diacyl-sn-glycerol (1,2-di-(11Z)-octadecenoyl, 18:1(11Z)/18:1(11Z)) + Palmitoyl-CoA (n-C16:0CoA) => Triacylglycerol (18:1(11Z)/18:1(11Z)/16:0) + Coenzyme A  (cytosol)
   Genes: Cre01.g045903.t1.1 or Cre12.g557750.t1.1 or Cre03.g205050.t1.2 or Cre09.g386912.t1.1 or Cre06.g299050.t1.2 or Cre02.g079050.t1.1

62. triacylglycerol acylhydrolase (18:1(11Z)/18:1(11Z)/16:0)
   Triacylglycerol (18:1(11Z)/18:1(11Z)/16:0) + H2O => 1,2-Diacyl-sn-glycerol (1,2-di-(11Z)-octadecenoyl, 18:1(11Z)/18:1(11Z)) + Hexadecanoate (n-C16:0) + H+  (cytosol)
   Genes: Cre01.g002400.t1.1 or Cre03.g144524.t1.1 or Cre14.g611552.t1.1 or Cre14.g615550.t1.1 or Cre09.g391986.t1.1 or Cre03.g193500.t1.2 or Cre05.g234801.t1.1 or Cre06.g275150.t1.2 or Cre07.g325150.t1.1 or Cre12.g541352.t1.1 or Cre12.g541352.t2.1 or Cre12.g498750.t1.1 or Cre17.g698600.t1.1 or Cre17.g699100.t1.1 or Cre07.g322900.t1.1

63. acyl-CoA: diacylglycerol acyltransferase (18:1(11Z))
   1,2-Diacyl-sn-glycerol (1,2-di-(11Z)-octadecenoyl, 18:1(11Z)/18:1(11Z)) + (11Z)-octadecenoyl-coa => Triacylglycerol (18:1(11Z)/18:1(11Z)/18:1(11Z)) + Coenzyme A  (cytosol)
   Genes: Cre01.g045903.t1.1 or Cre12.g557750.t1.1 or Cre03.g205050.t1.2 or Cre09.g386912.t1.1 or Cre06.g299050.t1.2 or Cre02.g079050.t1.1

64. triacylglycerol acylhydrolase (18:1(11Z)/18:1(11Z)/18:1(11Z))
   Triacylglycerol (18:1(11Z)/18:1(11Z)/18:1(11Z)) + H2O => 1,2-Diacyl-sn-glycerol (1,2-di-(11Z)-octadecenoyl, 18:1(11Z)/18:1(11Z)) + octadecenoate (18:1(11Z)) + H+  (cytosol)
   Genes: Cre01.g002400.t1.1 or Cre03.g144524.t1.1 or Cre14.g611552.t1.1 or Cre14.g615550.t1.1 or Cre09.g391986.t1.1 or Cre03.g193500.t1.2 or Cre05.g234801.t1.1 or Cre06.g275150.t1.2 or Cre07.g325150.t1.1 or Cre12.g541352.t1.1 or Cre12.g541352.t2.1 or Cre12.g498750.t1.1 or Cre17.g698600.t1.1 or Cre17.g699100.t1.1 or Cre07.g322900.t1.1

65. acyl-CoA: diacylglycerol acyltransferase (18:1(9Z))
   1,2-Diacyl-sn-glycerol (1,2-di-(11Z)-octadecenoyl, 18:1(11Z)/18:1(11Z)) + (9Z)-octadecenoyl-coa => Triacylglycerol (18:1(11Z)/18:1(11Z)/18:1(9Z)) + Coenzyme A  (cytosol)
   Genes: Cre01.g045903.t1.1 or Cre12.g557750.t1.1 or Cre03.g205050.t1.2 or Cre09.g386912.t1.1 or Cre06.g299050.t1.2 or Cre02.g079050.t1.1

66. triacylglycerol acylhydrolase (18:1(11Z)/18:1(11Z)/18:1(9Z))
   Triacylglycerol (18:1(11Z)/18:1(11Z)/18:1(9Z)) + H2O => 1,2-Diacyl-sn-glycerol (1,2-di-(11Z)-octadecenoyl, 18:1(11Z)/18:1(11Z)) + octadecenoate (18:1(9Z)) + H+  (cytosol)
   Genes: Cre01.g002400.t1.1 or Cre03.g144524.t1.1 or Cre14.g611552.t1.1 or Cre14.g615550.t1.1 or Cre09.g391986.t1.1 or Cre03.g193500.t1.2 or Cre05.g234801.t1.1 or Cre06.g275150.t1.2 or Cre07.g325150.t1.1 or Cre12.g541352.t1.1 or Cre12.g541352.t2.1 or Cre12.g498750.t1.1 or Cre17.g698600.t1.1 or Cre17.g699100.t1.1 or Cre07.g322900.t1.1

67. acyl-CoA: diacylglycerol acyltransferase (18:3(5Z,9Z,12Z))
   1,2-Diacyl-sn-glycerol (1,2-di-(11Z)-octadecenoyl, 18:1(11Z)/18:1(11Z)) + pinolenyl-coa => Triacylglycerol (18:1(11Z)/18:1(11Z)/18:3(5Z,9Z,12Z)) + Coenzyme A  (cytosol)
   Genes: Cre01.g045903.t1.1 or Cre12.g557750.t1.1 or Cre03.g205050.t1.2 or Cre09.g386912.t1.1 or Cre06.g299050.t1.2 or Cre02.g079050.t1.1

68. triacylglycerol acylhydrolase (18:1(11Z)/18:1(11Z)/18:3(5Z,9Z,12Z))
   Triacylglycerol (18:1(11Z)/18:1(11Z)/18:3(5Z,9Z,12Z)) + H2O => 1,2-Diacyl-sn-glycerol (1,2-di-(11Z)-octadecenoyl, 18:1(11Z)/18:1(11Z)) + pinolenic acid (18:3(5Z,9Z,12Z)) + H+  (cytosol)
   Genes: Cre01.g002400.t1.1 or Cre03.g144524.t1.1 or Cre14.g611552.t1.1 or Cre14.g615550.t1.1 or Cre09.g391986.t1.1 or Cre03.g193500.t1.2 or Cre05.g234801.t1.1 or Cre06.g275150.t1.2 or Cre07.g325150.t1.1 or Cre12.g541352.t1.1 or Cre12.g541352.t2.1 or Cre12.g498750.t1.1 or Cre17.g698600.t1.1 or Cre17.g699100.t1.1 or Cre07.g322900.t1.1

69. acyl-CoA: diacylglycerol acyltransferase (18:4(5Z,9Z,12Z,15Z))
   1,2-Diacyl-sn-glycerol (1,2-di-(11Z)-octadecenoyl, 18:1(11Z)/18:1(11Z)) + coniferonyl-coa => Triacylglycerol (18:1(11Z)/18:1(11Z)/18:4(5Z,9Z,12Z,15Z)) + Coenzyme A  (cytosol)
   Genes: Cre01.g045903.t1.1 or Cre12.g557750.t1.1 or Cre03.g205050.t1.2 or Cre09.g386912.t1.1 or Cre06.g299050.t1.2 or Cre02.g079050.t1.1

70. triacylglycerol acylhydrolase (18:1(11Z)/18:1(11Z)/18:4(5Z,9Z,12Z,15Z))
   Triacylglycerol (18:1(11Z)/18:1(11Z)/18:4(5Z,9Z,12Z,15Z)) + H2O => 1,2-Diacyl-sn-glycerol (1,2-di-(11Z)-octadecenoyl, 18:1(11Z)/18:1(11Z)) + coniferonic acid (18:4(5Z,9Z,12Z,15Z))  (cytosol)
   Genes: Cre01.g002400.t1.1 or Cre03.g144524.t1.1 or Cre14.g611552.t1.1 or Cre14.g615550.t1.1 or Cre09.g391986.t1.1 or Cre03.g193500.t1.2 or Cre05.g234801.t1.1 or Cre06.g275150.t1.2 or Cre07.g325150.t1.1 or Cre12.g541352.t1.1 or Cre12.g541352.t2.1 or Cre12.g498750.t1.1 or Cre17.g698600.t1.1 or Cre17.g699100.t1.1 or Cre07.g322900.t1.1

71. betaine lipid synthase (3-amino-3-carboxypropyltransferase) (18:1(11Z)/18:1(11Z))
   1,2-Diacyl-sn-glycerol (1,2-di-(11Z)-octadecenoyl, 18:1(11Z)/18:1(11Z)) + S-Adenosyl-L-methionine => diacylglycerolhomoserine (18:1(11Z)/18:1(11Z)) + 5-Methylthioadenosine + H+  (cytosol)
   Genes: Cre07.g324200.t1.2

72. betaine lipid synthase (trimethylase) (18:1(11Z)/18:1(11Z))
   diacylglycerolhomoserine (18:1(11Z)/18:1(11Z)) + 3 S-Adenosyl-L-methionine => diacylglyceryl-N,N,N-trimethylhomoserine (18:1(11Z)/18:1(11Z)) + 3 S-Adenosyl-L-homocysteine + 3 H+  (cytosol)
   Genes: Cre07.g324200.t1.2

73. 1,2-diacyl-sn-glycerol acylhydrolase (18:1(11Z)/18:1(11Z))
   1,2-Diacyl-sn-glycerol (1,2-di-(11Z)-octadecenoyl, 18:1(11Z)/18:1(11Z)) + H2O => 1-monoacylglycerol (18:1(11Z)) + octadecenoate (18:1(11Z)) + H+  (cytosol)
   Genes: Cre01.g002400.t1.1 or Cre03.g144524.t1.1 or Cre14.g611552.t1.1 or Cre14.g615550.t1.1 or Cre09.g391986.t1.1 or Cre03.g193500.t1.2 or Cre05.g234801.t1.1 or Cre06.g275150.t1.2 or Cre07.g325150.t1.1 or Cre12.g541352.t1.1 or Cre12.g541352.t2.1 or Cre12.g498750.t1.1 or Cre17.g698600.t1.1 or Cre17.g699100.t1.1 or Cre07.g322900.t1.1

74. 1-acylglycerol acylhydrolase (18:1(11Z))
   1-monoacylglycerol (18:1(11Z)) + H2O => Glycerol + octadecenoate (18:1(11Z)) + H+  (cytosol)
   Genes: Cre01.g028250.t1.2 or Cre01.g038900.t1.1

75. diacylglycerol kinase (18:1(11Z)/18:1(11Z))
   ATP + 1,2-Diacyl-sn-glycerol (1,2-di-(11Z)-octadecenoyl, 18:1(11Z)/18:1(11Z)) => ADP + 1-(11Z)-octadecenoyl,2-(11Z)-octadecenoyl-sn-glycerol 3-phosphate + H+  (cytosol)
   Genes: Cre07.g312400.t1.1 or Cre07.g325550.t1.1

76. phosphatidate phosphatase (18:1(11Z)/18:1(11Z))
   1-(11Z)-octadecenoyl,2-(11Z)-octadecenoyl-sn-glycerol 3-phosphate + H2O => 1,2-Diacyl-sn-glycerol (1,2-di-(11Z)-octadecenoyl, 18:1(11Z)/18:1(11Z)) + Phosphate  (cytosol)

77. phospholipid: diacylglycerol acyltransferase (16:0)
   1-(11Z)-octadecenoyl,2-hexadecanoyl-sn-glycerol 3-phosphate + 1,2-Diacyl-sn-glycerol (1,2-di-(11Z)-octadecenoyl, 18:1(11Z)/18:1(11Z)) => 1-octadec-11-enoyl-sn-glycerol 3-phosphate + Triacylglycerol (18:1(11Z)/18:1(11Z)/16:0)  (cytosol)
   Genes: Cre02.g106400.t1.1

78. 1-octadec-11-enoyl-sn-glycerol 3-phosphate O-acyltransferase (n-C16:0) (CoA substrate)
   1-octadec-11-enoyl-sn-glycerol 3-phosphate + Palmitoyl-CoA (n-C16:0CoA) => Coenzyme A + 1-(11Z)-octadecenoyl,2-hexadecanoyl-sn-glycerol 3-phosphate  (cytosol)
   Genes: Cre09.g398289.t1.1

79. phospholipid: diacylglycerol acyltransferase (16:0)
   1-(11Z)-octadecenoyl,2-hexadecanoyl-sn-glycerol 3-phosphate + 1,2-Diacyl-sn-glycerol (1-hexadecanoyl,2-(11Z)-octadecenoyl, 16:0/18:1(11Z)) => 1-octadec-11-enoyl-sn-glycerol 3-phosphate + Triacylglycerol (16:0/18:1(11Z)/16:0)  (cytosol)
   Genes: Cre02.g106400.t1.1

80. 1-octadec-11-enoyl-sn-glycerol 3-phosphate O-acyltransferase ((11Z)-C18:1) (CoA substrate)
   1-octadec-11-enoyl-sn-glycerol 3-phosphate + (11Z)-octadecenoyl-coa => Coenzyme A + 1-(11Z)-octadecenoyl,2-(11Z)-octadecenoyl-sn-glycerol 3-phosphate  (cytosol)
   Genes: Cre09.g398289.t1.1

81. phospholipid: diacylglycerol acyltransferase (18:1(11Z))
   1-(11Z)-octadecenoyl,2-(11Z)-octadecenoyl-sn-glycerol 3-phosphate + 1,2-Diacyl-sn-glycerol (1-hexadecanoyl,2-(11Z)-octadecenoyl, 16:0/18:1(11Z)) => 1-octadec-11-enoyl-sn-glycerol 3-phosphate + Triacylglycerol (16:0/18:1(11Z)/18:1(11Z))  (cytosol)
   Genes: Cre02.g106400.t1.1

82. 1-octadec-11-enoyl-sn-glycerol 3-phosphate O-acyltransferase ((9Z)-C18:1) (CoA substrate)
   1-octadec-11-enoyl-sn-glycerol 3-phosphate + (9Z)-octadecenoyl-coa => Coenzyme A + 1-(11Z)-octadecenoyl,2-(9Z)-octadecenoyl-sn-glycerol 3-phosphate  (cytosol)
   Genes: Cre09.g398289.t1.1

83. phosphatidate phosphatase (18:1(11Z)/18:1(9Z))
   1-(11Z)-octadecenoyl,2-(9Z)-octadecenoyl-sn-glycerol 3-phosphate + H2O => 1,2-Diacyl-sn-glycerol (1-(11Z)-octadecenoyl,2-(9Z)-octadecenoyl, 18:1(11Z)/18:1(9Z)) + Phosphate  (cytosol)

84. acyl-CoA: diacylglycerol acyltransferase (16:0)
   1,2-Diacyl-sn-glycerol (1-(11Z)-octadecenoyl,2-(9Z)-octadecenoyl, 18:1(11Z)/18:1(9Z)) + Palmitoyl-CoA (n-C16:0CoA) => Triacylglycerol (18:1(11Z)/18:1(9Z)/16:0) + Coenzyme A  (cytosol)
   Genes: Cre01.g045903.t1.1 or Cre12.g557750.t1.1 or Cre03.g205050.t1.2 or Cre09.g386912.t1.1 or Cre06.g299050.t1.2 or Cre02.g079050.t1.1

85. triacylglycerol acylhydrolase (18:1(11Z)/18:1(9Z)/16:0)
   Triacylglycerol (18:1(11Z)/18:1(9Z)/16:0) + H2O => 1,2-Diacyl-sn-glycerol (1-(11Z)-octadecenoyl,2-(9Z)-octadecenoyl, 18:1(11Z)/18:1(9Z)) + Hexadecanoate (n-C16:0) + H+  (cytosol)
   Genes: Cre01.g002400.t1.1 or Cre03.g144524.t1.1 or Cre14.g611552.t1.1 or Cre14.g615550.t1.1 or Cre09.g391986.t1.1 or Cre03.g193500.t1.2 or Cre05.g234801.t1.1 or Cre06.g275150.t1.2 or Cre07.g325150.t1.1 or Cre12.g541352.t1.1 or Cre12.g541352.t2.1 or Cre12.g498750.t1.1 or Cre17.g698600.t1.1 or Cre17.g699100.t1.1 or Cre07.g322900.t1.1

86. acyl-CoA: diacylglycerol acyltransferase (18:0)
   1,2-Diacyl-sn-glycerol (1-(11Z)-octadecenoyl,2-(9Z)-octadecenoyl, 18:1(11Z)/18:1(9Z)) + octadecanoyl-coa => Triacylglycerol (18:1(11Z)/18:1(9Z)/18:0) + Coenzyme A  (cytosol)
   Genes: Cre01.g045903.t1.1 or Cre12.g557750.t1.1 or Cre03.g205050.t1.2 or Cre09.g386912.t1.1 or Cre06.g299050.t1.2 or Cre02.g079050.t1.1

87. triacylglycerol acylhydrolase (18:1(11Z)/18:1(9Z)/18:0)
   Triacylglycerol (18:1(11Z)/18:1(9Z)/18:0) + H2O => 1,2-Diacyl-sn-glycerol (1-(11Z)-octadecenoyl,2-(9Z)-octadecenoyl, 18:1(11Z)/18:1(9Z)) + octadecanoate (n-C18:0) + H+  (cytosol)
   Genes: Cre01.g002400.t1.1 or Cre03.g144524.t1.1 or Cre14.g611552.t1.1 or Cre14.g615550.t1.1 or Cre09.g391986.t1.1 or Cre03.g193500.t1.2 or Cre05.g234801.t1.1 or Cre06.g275150.t1.2 or Cre07.g325150.t1.1 or Cre12.g541352.t1.1 or Cre12.g541352.t2.1 or Cre12.g498750.t1.1 or Cre17.g698600.t1.1 or Cre17.g699100.t1.1 or Cre07.g322900.t1.1

88. acyl-CoA: diacylglycerol acyltransferase (18:1(11Z))
   1,2-Diacyl-sn-glycerol (1-(11Z)-octadecenoyl,2-(9Z)-octadecenoyl, 18:1(11Z)/18:1(9Z)) + (11Z)-octadecenoyl-coa => Triacylglycerol (18:1(11Z)/18:1(9Z)/18:1(11Z)) + Coenzyme A  (cytosol)
   Genes: Cre01.g045903.t1.1 or Cre12.g557750.t1.1 or Cre03.g205050.t1.2 or Cre09.g386912.t1.1 or Cre06.g299050.t1.2 or Cre02.g079050.t1.1

Subsystem: Glycerolipid metabolism